A KEGG organism pathway
Organism: Thermoflexus hugenholtzii (Prokaryotes > Bacteria > Chloroflexota > Thermoflexus)
Derived from the reference map by orthology, which does not show that the pathway is active here.
Only part of this genome's gene assignments is listed here. (part 3 of 4)

[Further reactions]
* 4-Hydroxy-3-polyprenylbenzoate <=> 2-Polyprenylphenol. 2-Polyprenylphenol + CO2 <=> 4-Hydroxy-3-polyprenylbenzoate (R04985, EC 4.1.1.98). Catalysed by 4-hydroxy-3-polyprenylbenzoate decarboxylase: KNN16_13365.
* 4-Phospho-L-aspartate <=> L-Aspartate 4-semialdehyde. L-Aspartate 4-semialdehyde + Orthophosphate + NADP+ <=> 4-Phospho-L-aspartate + NADPH + H+ (R02291, EC 1.2.1.11). Catalysed by aspartate-semialdehyde dehydrogenase: asd (KNN16_14245).
* L-Aspartate 4-semialdehyde <=> (2S,4S)-4-Hydroxy-2,3,4,5-tetrahydrodipicolinate. L-Aspartate 4-semialdehyde + Pyruvate <=> (2S,4S)-4-Hydroxy-2,3,4,5-tetrahydrodipicolinate + H2O (R10147, EC 4.3.3.7). Catalysed by 4-hydroxy-tetrahydrodipicolinate synthase: dapA (KNN16_07285).
* N-Succinyl-2-L-amino-6-oxoheptanedioate <=> N-Succinyl-LL-2,6-diaminoheptanedioate. N-Succinyl-LL-2,6-diaminoheptanedioate + 2-Oxoglutarate <=> N-Succinyl-2-L-amino-6-oxoheptanedioate + L-Glutamate (R04475, EC 2.6.1.17). Catalysed by acetylornithine/N-succinyldiaminopimelate aminotransferase: KNN16_10035.
* L-Aspartate 4-semialdehyde <=> L-Homoserine. L-Homoserine + NAD+ <=> L-Aspartate 4-semialdehyde + NADH + H+ (R01773, EC 1.1.1.3). Catalysed by homoserine dehydrogenase: KNN16_02450.
* L-Aspartate 4-semialdehyde <=> L-Homoserine. L-Homoserine + NADP+ <=> L-Aspartate 4-semialdehyde + NADPH + H+ (R01775, EC 1.1.1.3). Catalysed by homoserine dehydrogenase: KNN16_02450.
* Phenylacetyl-CoA <=> 2-(1,2-Epoxy-1,2-dihydrophenyl)acetyl-CoA. Phenylacetyl-CoA + Oxygen + NADPH + H+ <=> 2-(1,2-Epoxy-1,2-dihydrophenyl)acetyl-CoA + H2O + NADP+ (R09838, EC 1.14.13.149). Catalysed by ring-1,2-phenylacetyl-CoA epoxidase subunit PaaA: paaA (KNN16_00810); ring-1,2-phenylacetyl-CoA epoxidase subunit PaaB: paaB (KNN16_00815); ring-1,2-phenylacetyl-CoA epoxidase subunit PaaC: paaC (KNN16_00820); ring-1,2-phenylacetyl-CoA epoxidase subunit PaaD: paaJ (KNN16_00825).
* (3S)-3-Hydroxyadipyl-CoA <=> 3-Oxoadipyl-CoA. (3S)-3-Hydroxyadipyl-CoA + NAD+ <=> 3-Oxoadipyl-CoA + NADH + H+ (R06941, EC 1.1.1.157). Catalysed by 3-hydroxybutyryl-CoA dehydrogenase: KNN16_11250, KNN16_14205.
* 3-Oxoadipyl-CoA <=> Succinyl-CoA. Succinyl-CoA + Acetyl-CoA <=> CoA + 3-Oxoadipyl-CoA (R00829, EC 2.3.1.16). Catalysed by acetyl-CoA acyltransferase: KNN16_11380.
* Nicotinate D-ribonucleotide <=> Deamino-NAD+. ATP + Nicotinate D-ribonucleotide <=> Diphosphate + Deamino-NAD+ (R03005, EC 2.7.7.1, 2.7.7.18). Catalysed by nicotinate-nucleotide adenylyltransferase: nadD (KNN16_06855); nicotinamide-nucleotide adenylyltransferase: KNN16_01620.
* L-Leucine <=> 4-Methyl-2-oxopentanoate. L-Leucine + 2-Oxoglutarate <=> 4-Methyl-2-oxopentanoate + L-Glutamate (R01090, EC 2.6.1.42). Catalysed by branched-chain amino acid aminotransferase: KNN16_01145, KNN16_10060.
* 4-Methyl-2-oxopentanoate + Thiamin diphosphate <=> 3-Methyl-1-hydroxybutyl-ThPP + CO2 (R07601, EC 1.2.4.4). Catalysed by 2-oxoisovalerate dehydrogenase E1 component subunit alpha: KNN16_00050; 2-oxoisovalerate dehydrogenase E1 component subunit beta: KNN16_00055.
* 3-Methyl-1-hydroxybutyl-ThPP + Enzyme N6-(lipoyl)lysine <=> [Dihydrolipoyllysine-residue (2-methylpropanoyl)transferase] S-(3-methylbutanoyl)dihydrolipoyllysine + Thiamin diphosphate (R07602, EC 1.2.4.4). Catalysed by 2-oxoisovalerate dehydrogenase E1 component subunit alpha: KNN16_00050; 2-oxoisovalerate dehydrogenase E1 component subunit beta: KNN16_00055.
* [Dihydrolipoyllysine-residue (2-methylpropanoyl)transferase] S-(3-methylbutanoyl)dihydrolipoyllysine <=> 3-Methylbutanoyl-CoA + Enzyme N6-(dihydrolipoyl)lysine. 3-Methylbutanoyl-CoA + Enzyme N6-(dihydrolipoyl)lysine <=> CoA + [Dihydrolipoyllysine-residue (2-methylpropanoyl)transferase] S-(3-methylbutanoyl)dihydrolipoyllysine (R04097, EC 2.3.1.168). Catalysed by 2-oxoisovalerate dehydrogenase E2 component (dihydrolipoyl transacylase): KNN16_00060.
* Coenzyme M 7-mercaptoheptanoylthreonine-phosphate heterodisulfide <=> Coenzyme B + Coenzyme M. Coenzyme B + Coenzyme M + 2 Oxidized ferredoxin <=> Coenzyme M 7-mercaptoheptanoylthreonine-phosphate heterodisulfide + 2 Reduced ferredoxin + 2 H+ (R11931, EC 1.8.7.3). Catalysed by heterodisulfide reductase subunit A2: KNN16_09640.
* Coenzyme M 7-mercaptoheptanoylthreonine-phosphate heterodisulfide <=> Coenzyme B + Coenzyme M. Coenzyme B + Coenzyme M + 2 Coenzyme F420 + 2 Reduced ferredoxin + 2 H+ <=> Coenzyme M 7-mercaptoheptanoylthreonine-phosphate heterodisulfide + 2 Reduced coenzyme F420 + 2 Oxidized ferredoxin (R11928, EC 1.8.98.4). Catalysed by heterodisulfide reductase subunit A2: KNN16_09640.
* Coenzyme M 7-mercaptoheptanoylthreonine-phosphate heterodisulfide <=> Coenzyme B + Coenzyme M. Coenzyme B + Coenzyme M + 2 Reduced ferredoxin + 2 H+ <=> Coenzyme M 7-mercaptoheptanoylthreonine-phosphate heterodisulfide + 2 Oxidized ferredoxin + 2 Hydrogen (R11943, EC 1.8.98.5). Catalysed by heterodisulfide reductase subunit A2: KNN16_09640; F420-non-reducing hydrogenase large subunit: KNN16_08310; F420-non-reducing hydrogenase iron-sulfur subunit: KNN16_08300.
* Coenzyme M 7-mercaptoheptanoylthreonine-phosphate heterodisulfide <=> Coenzyme B + Coenzyme M. Coenzyme B + Coenzyme M + 2 Reduced ferredoxin + 2 CO2 + 2 H+ <=> Coenzyme M 7-mercaptoheptanoylthreonine-phosphate heterodisulfide + 2 Oxidized ferredoxin + 2 Formate (R11944, EC 1.8.98.6). Catalysed by heterodisulfide reductase subunit A2: KNN16_09640; F420-non-reducing hydrogenase iron-sulfur subunit: KNN16_08300.
* N-(L-Arginino)succinate <=> L-Arginine + Fumarate. N-(L-Arginino)succinate <=> Fumarate + L-Arginine (R01086, EC 4.3.2.1). Catalysed by argininosuccinate lyase: argH (KNN16_10050).
* Anthraniloyl-CoA <=> 2-Methylquinolin-4-ol. Anthraniloyl-CoA + 2 Malonyl-CoA <=> 2-Methylquinolin-4-ol + 3 CO2 + 3 CoA (R12049, EC 2.3.1.-). Catalysed by acyl carrier protein: acpP (KNN16_03675).
* Indoleglycerol phosphate <=> Indole. Indoleglycerol phosphate <=> Indole + D-Glyceraldehyde 3-phosphate (R02340, EC 4.2.1.20). Catalysed by tryptophan synthase beta chain: trpB (KNN16_11055); tryptophan synthase beta chain: KNN16_12415.
* Acetate <=> Acetyl-CoA. ATP + Acetate + CoA <=> AMP + Diphosphate + Acetyl-CoA (R00235, EC 6.2.1.1). Catalysed by acetyl-CoA synthetase: acs (KNN16_09405).
* 2-Dehydro-3-deoxy-6-phospho-D-gluconate <=> D-Glyceraldehyde 3-phosphate + Pyruvate (R05605, EC 4.1.2.14). Catalysed by 2-dehydro-3-deoxyphosphogluconate aldolase / (4S)-4-hydroxy-2-oxoglutarate aldolase: eda (KNN16_07555).
* Thiamin monophosphate <=> Thiamine. Thiamin monophosphate + H2O <=> Thiamine + Orthophosphate (R02135, EC 3.1.3.100). Catalysed by ribosome biogenesis GTPase / thiamine phosphate phosphatase: rsgA (KNN16_01825).
* Thiamine <=> Thiamin diphosphate. ATP + Thiamine <=> AMP + Thiamin diphosphate (R00619, EC 2.7.6.2). Catalysed by thiamine pyrophosphokinase: KNN16_02825.
* 5,6-Dihydrouracil <=> 3-Ureidopropionate. 5,6-Dihydrouracil + H2O <=> 3-Ureidopropionate (R02269, EC 3.5.2.2). Catalysed by dihydropyrimidinase: hydA (KNN16_09255).
* (R)-5,6-Dihydrothymine <=> (R)-3-Ureidoisobutyrate. (R)-5,6-Dihydrothymine + H2O <=> (R)-3-Ureidoisobutyrate (R03055, EC 3.5.2.2). Catalysed by dihydropyrimidinase: hydA.
* L-Glutamine <=> Carbamoyl phosphate. 2 ATP + L-Glutamine + HCO3- + H2O <=> 2 ADP + Orthophosphate + L-Glutamate + Carbamoyl phosphate (R00575, EC 6.3.5.5). Catalysed by carbamoyl-phosphate synthase large subunit: carB (KNN16_04255); carbamoyl-phosphate synthase small subunit: carA (KNN16_04250).
* Carbamoyl phosphate <=> N-Carbamoyl-L-aspartate. Carbamoyl phosphate + L-Aspartate <=> Orthophosphate + N-Carbamoyl-L-aspartate (R01397, EC 2.1.3.2). Catalysed by aspartate carbamoyltransferase catalytic subunit: pyrB (KNN16_13615).
* N-Carbamoyl-L-aspartate <=> (S)-Dihydroorotate. (S)-Dihydroorotate + H2O <=> N-Carbamoyl-L-aspartate (R01993, EC 3.5.2.3). Catalysed by dihydroorotase: KNN16_13610.
* (S)-Dihydroorotate <=> Orotate. (S)-Dihydroorotate + Fumarate <=> Orotate + Succinate (R01867, EC 1.3.98.1). Catalysed by dihydroorotate dehydrogenase (fumarate): KNN16_09620.
* (S)-Dihydroorotate <=> Orotate. (S)-Dihydroorotate + NAD+ <=> Orotate + H+ + NADH (R01869, EC 1.3.1.14). Catalysed by dihydroorotate dehydrogenase electron transfer subunit: KNN16_00880.
* Orotate + 5-Phospho-alpha-D-ribose 1-diphosphate <=> Orotidine 5'-phosphate. Orotidine 5'-phosphate + Diphosphate <=> Orotate + 5-Phospho-alpha-D-ribose 1-diphosphate (R01870, EC 2.4.2.10). Catalysed by uridine monophosphate synthetase: pyrF (KNN16_13620).
* Orotidine 5'-phosphate <=> UMP. Orotidine 5'-phosphate <=> UMP + CO2 (R00965, EC 4.1.1.23). Catalysed by uridine monophosphate synthetase: pyrF.
* 7,8-Dihydroneopterin 3'-triphosphate <=> 6-Pyruvoyltetrahydropterin. 7,8-Dihydroneopterin 3'-triphosphate <=> 6-Pyruvoyltetrahydropterin + Triphosphate (R04286, EC 4.2.3.12). Catalysed by 6-pyruvoyltetrahydropterin/6-carboxytetrahydropterin synthase: KNN16_06740.
* dTMP <=> dTDP. ATP + dTMP <=> ADP + dTDP (R02094, EC 2.7.4.9). Catalysed by dTMP kinase: tmk (KNN16_14830).
* dTDP <=> dTTP. ATP + dTDP <=> ADP + dTTP (R02093, EC 2.7.4.6). Catalysed by nucleoside-diphosphate kinase: ndk.
* Anthranilate <=> N-(5-Phospho-D-ribosyl)anthranilate. N-(5-Phospho-D-ribosyl)anthranilate + Diphosphate <=> Anthranilate + 5-Phospho-alpha-D-ribose 1-diphosphate (R01073, EC 2.4.2.18). Catalysed by anthranilate phosphoribosyltransferase: trpD (KNN16_11070).
* Indoleglycerol phosphate <=> L-Tryptophan. L-Serine + Indoleglycerol phosphate <=> L-Tryptophan + D-Glyceraldehyde 3-phosphate + H2O (R02722, EC 4.2.1.20). Catalysed by tryptophan synthase beta chain: trpB; tryptophan synthase beta chain: KNN16_12415.
* (2R)-3-Sulfolactate <=> 3-Sulfopyruvate. (2R)-3-Sulfolactate + NAD+ <=> 3-Sulfopyruvate + NADH + H+ (R07136, EC 1.1.1.37). Catalysed by malate dehydrogenase: mdh.
* L-Arginine <=> L-Ornithine + Urea. L-Arginine + H2O <=> L-Ornithine + Urea (R00551, EC 3.5.3.1). Catalysed by arginase: rocF (KNN16_10410).
* L-2-Aminoadipate <=> LysW-gamma-L-alpha-aminoadipate. L-2-Aminoadipate + alpha-Aminoadipate carrier protein LysW + ATP <=> LysW-gamma-L-alpha-aminoadipate + ADP + Orthophosphate (R09775, EC 6.3.2.43). Catalysed by [lysine-biosynthesis-protein LysW]---L-2-aminoadipate ligase: lysX (KNN16_06510).
* LysW-gamma-L-alpha-aminoadipyl 6-phosphate <=> LysW-gamma-L-alpha-aminoadipate 6-semialdehyde. LysW-gamma-L-alpha-aminoadipyl 6-phosphate + NADPH + H+ <=> LysW-gamma-L-alpha-aminoadipate 6-semialdehyde + NADP+ + Orthophosphate (R09777, EC 1.2.1.103). Catalysed by [amino group carrier protein]-6-phospho-L-2-aminoadipate/5-phospho-L-glutamate reductase: argC (KNN16_06515).
* D-glycero-beta-D-manno-Heptose 1,7-bisphosphate <=> D-glycero-beta-D-manno-Heptose 1-phosphate. D-glycero-beta-D-manno-Heptose 1,7-bisphosphate + H2O <=> D-glycero-beta-D-manno-Heptose 1-phosphate + Orthophosphate (R05647, EC 3.1.3.82). Catalysed by D-glycero-D-manno-heptose 1,7-bisphosphate phosphatase: gmhB (KNN16_04645).
* L-Tyrosine <=> 3-(4-Hydroxyphenyl)pyruvate. L-Tyrosine + 2-Oxoglutarate <=> 3-(4-Hydroxyphenyl)pyruvate + L-Glutamate (R00734, EC 2.6.1.9). Catalysed by histidinol-phosphate aminotransferase: hisC.
* LysW-L-glutamyl 5-phosphate <=> LysW-L-glutamate 5-semialdehyde. LysW-L-glutamyl 5-phosphate + NADPH + H+ <=> LysW-L-glutamate 5-semialdehyde + NADP+ + Orthophosphate (R10931, EC 1.2.1.106). Catalysed by [amino group carrier protein]-6-phospho-L-2-aminoadipate/5-phospho-L-glutamate reductase: argC.
* 2-Hydroxy-5-carboxymethylmuconate semialdehyde <=> 5-Carboxymethyl-2-hydroxymuconate. 2-Hydroxy-5-carboxymethylmuconate semialdehyde + NAD+ + H2O <=> 5-Carboxymethyl-2-hydroxymuconate + NADH + H+ (R04418, EC 1.2.1.60). Catalysed by 5-carboxymethyl-2-hydroxymuconic-semialdehyde dehydrogenase: hpaE (KNN16_07255).
* Ascorbate <=> L-Ascorbate 6-phosphate. Protein N(pi)-phospho-L-histidine + Ascorbate <=> Protein histidine + L-Ascorbate 6-phosphate (R07671, EC 2.7.1.194). Catalysed by ascorbate PTS system EIIC component: KNN16_07535.
* GTP <=> (8S)-3',8-Cyclo-7,8-dihydroguanosine 5'-triphosphate. GTP + S-Adenosyl-L-methionine + Reduced acceptor <=> (8S)-3',8-Cyclo-7,8-dihydroguanosine 5'-triphosphate + 5'-Deoxyadenosine + L-Methionine + Acceptor (R09394, EC 4.1.99.22). Catalysed by GTP 3',8-cyclase: moaA (KNN16_10210).
* (8S)-3',8-Cyclo-7,8-dihydroguanosine 5'-triphosphate <=> Precursor Z. (8S)-3',8-Cyclo-7,8-dihydroguanosine 5'-triphosphate + H2O <=> Precursor Z + Diphosphate (R11372, EC 4.6.1.17). Catalysed by cyclic pyranopterin monophosphate synthase: moaC (KNN16_06455).
* CDP-3,6-dideoxy-D-glucose <=> CDP-3,6-dideoxy-D-mannose (R04266, EC 5.1.3.10). Catalysed by CDP-paratose 2-epimerase: KNN16_14140.
* UDP-2,3-diacetamido-2,3-dideoxy-alpha-D-glucuronate <=> UDP-2,3-diacetamido-2,3-dideoxy-alpha-D-mannuronate (R09600, EC 5.1.3.23). Catalysed by UDP-GlcNAc3NAcA epimerase: wecB (KNN16_05605).
* Decaprenol phosphate + UDP-N-acetyl-D-glucosamine <=> GlcNAc-pyrophosphoryldecaprenol. UDP-N-acetyl-D-glucosamine + Decaprenol phosphate <=> UMP + GlcNAc-pyrophosphoryldecaprenol (R12075, EC 2.7.8.35). Catalysed by UDP-GlcNAc:undecaprenyl-phosphate/decaprenyl-phosphate GlcNAc-1-phosphate transferase: KNN16_07735.
* GlcNAc-pyrophosphoryldecaprenol + dTDP-L-rhamnose <=> Rhamnosyl-N-acetyl-glucosaminyl-decaprenyl diphosphate. dTDP-L-rhamnose + GlcNAc-pyrophosphoryldecaprenol <=> dTDP + Rhamnosyl-N-acetyl-glucosaminyl-decaprenyl diphosphate (R12077, EC 2.4.1.289). Catalysed by N-acetylglucosaminyl-diphospho-decaprenol L-rhamnosyltransferase: KNN16_05570.
* S-Adenosyl-L-homocysteine <=> L-Homocysteine. S-Adenosyl-L-homocysteine + H2O <=> Adenosine + L-Homocysteine (R00192, EC 3.13.2.1). Catalysed by adenosylhomocysteinase: ahcY (KNN16_07225).
* N-Acetylputrescine <=> N4-Acetylaminobutanal. N-Acetylputrescine + H2O + Oxygen <=> N4-Acetylaminobutanal + Ammonia + Hydrogen peroxide (R04025, EC 1.4.3.4). Catalysed by monoamine oxidase: KNN16_11115.
* (R)-2-Methylmalate <=> 2-Methylmaleate. (R)-2-Methylmalate <=> 2-Methylmaleate + H2O (R03896, EC 4.2.1.35). Catalysed by 3-isopropylmalate/(R)-2-methylmalate dehydratase large subunit: KNN16_06540.
* 2-Methylmaleate <=> D-erythro-3-Methylmalate. 2-Methylmaleate + H2O <=> D-erythro-3-Methylmalate (R03898, EC 4.2.1.35). Catalysed by 3-isopropylmalate/(R)-2-methylmalate dehydratase large subunit: KNN16_06540.
* D-erythro-3-Methylmalate <=> 2-Oxobutanoate. 2-Oxobutanoate + CO2 + NADH + H+ <=> D-erythro-3-Methylmalate + NAD+ (R00994, EC 1.1.1.85). Catalysed by 3-isopropylmalate dehydrogenase: leuB.
* L-Ornithine <=> L-Glutamate 5-semialdehyde. L-Ornithine + 2-Oxoglutarate <=> L-Glutamate 5-semialdehyde + L-Glutamate (R00667, EC 2.6.1.13). Catalysed by ornithine--oxo-acid transaminase: rocD (KNN16_11230).
* D-glycero-alpha-D-manno-Heptose 1,7-bisphosphate <=> D-glycero-alpha-D-manno-Heptose 1-phosphate. D-glycero-alpha-D-manno-Heptose 1,7-bisphosphate + H2O <=> D-glycero-alpha-D-manno-Heptose 1-phosphate + Orthophosphate (R09771, EC 3.1.3.83). Catalysed by D-glycero-D-manno-heptose 1,7-bisphosphate phosphatase: gmhB.
* Prephenate <=> Phenylpyruvate. Prephenate <=> Phenylpyruvate + H2O + CO2 (R01373, EC 4.2.1.51). Catalysed by prephenate dehydratase: pheA (KNN16_09290).
* Phenylpyruvate <=> L-Phenylalanine. L-Phenylalanine + 2-Oxoglutarate <=> Phenylpyruvate + L-Glutamate (R00694, EC 2.6.1.9). Catalysed by histidinol-phosphate aminotransferase: hisC.
* L-Arogenate <=> L-Phenylalanine. L-Arogenate <=> L-Phenylalanine + H2O + CO2 (R00691, EC 4.2.1.51). Catalysed by prephenate dehydratase: pheA.
* Sphingosine 1-phosphate <=> Ethanolamine phosphate. Sphingosine 1-phosphate <=> Ethanolamine phosphate + Hexadecenal (R06516, EC 4.1.2.27). Catalysed by sphinganine-1-phosphate aldolase: KNN16_06155.
* Nitrite <=> Ammonia. Ammonia + 2 H2O + 6 Ferricytochrome c <=> Nitrite + 6 Ferrocytochrome c + 6 H+ (R05712, EC 1.7.2.2). Catalysed by nitrite reductase (cytochrome c-552): KNN16_08265; cytochrome c nitrite reductase small subunit: nrfH (KNN16_08270).
* Starch <=> D-Glucose 1-phosphate. Starch + Orthophosphate <=> Amylose + D-Glucose 1-phosphate (R02111, EC 2.4.1.1). Catalysed by glycogen phosphorylase: glgP (KNN16_09325).
* Hexadecanoic acid <=> Palmitoyl-CoA. ATP + Hexadecanoic acid + CoA <=> AMP + Palmitoyl-CoA + Diphosphate (R01280, EC 6.2.1.3). Catalysed by long-chain-fatty-acid---CoA ligase: KNN16_11425.
* Ubiquinone + NADH + H+ => Ubiquinol + NAD+. Ubiquinone + NADH + H+ + 4 H+ <=> Ubiquinol + NAD+ + 4 H+ (R11945, EC 7.1.1.2). Catalysed by NADH-quinone oxidoreductase subunit B: KNN16_04200; NADH-quinone oxidoreductase subunit D: nuoD (KNN16_00330); NADH-quinone oxidoreductase subunit E: nuoE (KNN16_00345); NADH-quinone oxidoreductase subunit F: nuoF (KNN16_00350); NADH-quinone oxidoreductase subunit G: nuoG (KNN16_00365); NADH-quinone oxidoreductase subunit H: nuoH (KNN16_00370), nuoH (KNN16_04010); NADH-quinone oxidoreductase subunit J: KNN16_04015; NADH-quinone oxidoreductase subunit K: nuoK (KNN16_00385), nuoK (KNN16_04020); NADH-quinone oxidoreductase subunit L: nuoL (KNN16_00390), nuoL (KNN16_04025); NADH-quinone oxidoreductase subunit M: KNN16_04040; NADH-quinone oxidoreductase subunit N: KNN16_00400, KNN16_04045.
* Plastoquinol + Oxidized plastocyanin => Plastoquinone + Reduced plastocyanin. Plastoquinol + 2 Oxidized plastocyanin + 2 H+ <=> Plastoquinone + 2 Reduced plastocyanin + 4 H+ (R03817, EC 7.1.1.6). Catalysed by cytochrome b6-f complex iron-sulfur subunit: KNN16_11755.
* D-Ribose 5-phosphate + D-Glyceraldehyde 3-phosphate + L-Glutamine <=> Pyridoxal phosphate. D-Ribose 5-phosphate + D-Glyceraldehyde 3-phosphate + L-Glutamine <=> Pyridoxal phosphate + L-Glutamate + 3 H2O + Orthophosphate (R10089, EC 4.3.3.6). Catalysed by pyridoxal 5'-phosphate synthase pdxS subunit: pdxS (KNN16_09000); pyridoxal 5'-phosphate synthase pdxT subunit: pdxT (KNN16_08995).
* 2-Oxoadipate <=> Glutaryl-CoA. 2-Oxoadipate + CoA + NAD+ <=> Glutaryl-CoA + CO2 + NADH + H+ (R01933, EC 1.2.1.-). Catalysed by dihydrolipoyl dehydrogenase: lpdA.
* Malonyl-[acyl-carrier protein] + Hexadecanoyl-[acp] <=> 3-Oxostearoyl-[acp]. Hexadecanoyl-[acp] + Malonyl-[acyl-carrier protein] <=> 3-Oxostearoyl-[acp] + Acyl-carrier protein + CO2 (R07762, EC 2.3.1.179). Catalysed by 3-oxoacyl-[acyl-carrier-protein] synthase II: fabF.
* CoA <=> Acyl-carrier protein. CoA + Apo-[acyl-carrier protein] <=> Adenosine 3',5'-bisphosphate + Acyl-carrier protein (R01625, EC 2.7.8.7). Catalysed by holo-[acyl-carrier protein] synthase: acpS (KNN16_13335).
* Acetoacetyl-CoA <=> (S)-3-Hydroxybutanoyl-CoA. (S)-3-Hydroxybutanoyl-CoA + NADP+ <=> Acetoacetyl-CoA + NADPH + H+ (R01976, EC 1.1.1.157). Catalysed by 3-hydroxybutyryl-CoA dehydrogenase: KNN16_11250, KNN16_14205.
* Propanoyl-CoA <=> 2-Methylacetoacetyl-CoA. Propanoyl-CoA + Acetyl-CoA <=> CoA + 2-Methylacetoacetyl-CoA (R00927, EC 2.3.1.16). Catalysed by acetyl-CoA acyltransferase: KNN16_11380.
* Propanoyl-CoA <=> Enzyme N6-(S-propyldihydrolipoyl)lysine. Propanoyl-CoA + Enzyme N6-(dihydrolipoyl)lysine <=> CoA + Enzyme N6-(S-propyldihydrolipoyl)lysine (R10998, EC 2.3.1.168). Catalysed by 2-oxoisovalerate dehydrogenase E2 component (dihydrolipoyl transacylase): KNN16_00060.
* L-Glutamate <=> L-Glutamine. L-Glutamine + H2O <=> L-Glutamate + Ammonia (R00256, EC 6.3.5.5). Catalysed by carbamoyl-phosphate synthase large subunit: carB; carbamoyl-phosphate synthase small subunit: carA.
* L-Glutamate <=> D-Glutamate (R00260, EC 5.1.1.3). Catalysed by glutamate racemase: murI (KNN16_01485).
* Glyoxylate <=> Glycolate. Glycolate + Acceptor <=> Glyoxylate + Reduced acceptor (R00476, EC 1.1.99.14). Catalysed by glycolate dehydrogenase iron-sulfur subunit: KNN16_03500.
* L-Threonine <=> L-2-Amino-3-oxobutanoic acid. L-Threonine + NAD+ <=> L-2-Amino-3-oxobutanoic acid + NADH + H+ (R01465, EC 1.1.1.103). Catalysed by threonine 3-dehydrogenase: tdh (KNN16_11005).
* Ammonia <=> Carbamoyl phosphate. ATP + Ammonia + HCO3- <=> ADP + Carbamoyl phosphate + H2O (R00150, EC 2.7.2.2). Catalysed by carbamate kinase: arcC (KNN16_09380).
* Acetate <=> Acetyl-CoA. ATP + Acetate + CoA <=> ADP + Acetyl-CoA + Orthophosphate (R00229, EC 6.2.1.13). Catalysed by acetate---CoA ligase (ADP-forming): KNN16_03710.
* Acetate <=> Acetyl adenylate. ATP + Acetate <=> Diphosphate + Acetyl adenylate (R00316, EC 6.2.1.1). Catalysed by acetyl-CoA synthetase: acs.
* Acetyl adenylate <=> Acetyl-CoA. Acetyl adenylate + CoA <=> AMP + Acetyl-CoA (R00236, EC 6.2.1.1). Catalysed by acetyl-CoA synthetase: acs.
* Acetyl phosphate <=> Acetate. Acetyl phosphate + H2O <=> Acetate + Orthophosphate (R00317, EC 3.6.1.7). Catalysed by acylphosphatase: KNN16_09210.
* L-Cysteine + [Enzyme]-cysteine <=> [Enzyme]-S-sulfanylcysteine. [Enzyme]-cysteine + L-Cysteine <=> [Enzyme]-S-sulfanylcysteine + L-Alanine (R07460, EC 2.8.1.7). Catalysed by cysteine desulfurase: KNN16_08970.
* Phosphoenolpyruvate <=> Pyruvate. Nucleoside triphosphate + Pyruvate <=> NDP + Phosphoenolpyruvate (R02320, EC 2.7.1.40). Catalysed by pyruvate kinase: pyk.
* Phosphoenolpyruvate <=> Enolpyruvoyl-2-diphospho-5'-guanosine. Phosphoenolpyruvate + GTP <=> Enolpyruvoyl-2-diphospho-5'-guanosine + Diphosphate (R12646, EC 2.7.7.105). Catalysed by 2-phospho-L-lactate/phosphoenolpyruvate guanylyltransferase: cofC.
* Enolpyruvoyl-2-diphospho-5'-guanosine <=> Dehydro coenzyme F420-0. Enolpyruvoyl-2-diphospho-5'-guanosine + 7,8-Didemethyl-8-hydroxy-5-deazariboflavin <=> GMP + Dehydro coenzyme F420-0 (R12648, EC 2.7.8.28). Catalysed by LPPG:FO 2-phospho-L-lactate transferase: KNN16_07965.
* 2-Oxoglutarate <=> Succinyl-CoA. 2-Oxoglutarate + CoA + NAD+ <=> Succinyl-CoA + CO2 + NADH + H+ (R08549, EC 1.2.1.105). Catalysed by dihydrolipoyl dehydrogenase: lpdA.
* 4-Hydroxybutanoic acid <=> 4-Hydroxybutyryl-CoA. 4-Hydroxybutanoic acid + Acetyl-CoA <=> 4-Hydroxybutyryl-CoA + Acetate (R05336, EC 2.8.3.-). Catalysed by 4-hydroxybutyrate CoA-transferase: KNN16_09690.
* 2-Methylpropanoyl-CoA <=> [Dihydrolipoyllysine-residue (2-methylpropanoyl)transferase] S-(2-methylpropanoyl)dihydrolipoyllysine. 2-Methylpropanoyl-CoA + Enzyme N6-(dihydrolipoyl)lysine <=> CoA + [Dihydrolipoyllysine-residue (2-methylpropanoyl)transferase] S-(2-methylpropanoyl)dihydrolipoyllysine (R02662, EC 2.3.1.168). Catalysed by 2-oxoisovalerate dehydrogenase E2 component (dihydrolipoyl transacylase): KNN16_00060.
* 4-Hydroxyphenylacetate <=> 3,4-Dihydroxyphenylacetate. 4-Hydroxyphenylacetate + Oxygen + NADH + H+ <=> 3,4-Dihydroxyphenylacetate + NAD+ + H2O (R02698, EC 1.14.14.9). Catalysed by 4-hydroxyphenylacetate 3-monooxygenase: hpaB (KNN16_07250).
* Mandelonitrile <=> Prunasin. Prunasin + H2O <=> Mandelonitrile + D-Glucose (R02558, EC 3.2.1.21). Catalysed by beta-glucosidase: KNN16_02275.
* Prunasin <=> Amygdalin. Prunasin + D-Glucose <=> Amygdalin + H2O (R02985, EC 3.2.1.21). Catalysed by beta-glucosidase: KNN16_02275.
* Quercetin <=> Isoquercitrin. Isoquercitrin + H2O <=> Quercetin + beta-D-Glucose (R13065, EC 3.2.1.21). Catalysed by beta-glucosidase: KNN16_02275.
* Itaconate <=> Itaconyl-CoA. ATP + Itaconate + CoA <=> ADP + Orthophosphate + Itaconyl-CoA (R02404, EC 6.2.1.5). Catalysed by succinyl-CoA synthetase alpha subunit: sucD; succinyl-CoA synthetase beta subunit: sucC.
* GDP <=> GTP. GTP + Pyruvate <=> GDP + Phosphoenolpyruvate (R00430, EC 2.7.1.40). Catalysed by pyruvate kinase: pyk.
* Guanine <=> GMP. GMP + Diphosphate <=> Guanine + 5-Phospho-alpha-D-ribose 1-diphosphate (R01229, EC 2.4.2.22, 2.4.2.8). Catalysed by hypoxanthine phosphoribosyltransferase: hpt (KNN16_11865), hpt (KNN16_14080); xanthine phosphoribosyltransferase: xpt (KNN16_05445).
* Xanthine <=> Xanthosine 5'-phosphate. Xanthosine 5'-phosphate + Diphosphate <=> Xanthine + 5-Phospho-alpha-D-ribose 1-diphosphate (R02142, EC 2.4.2.22, 2.4.2.8). Catalysed by hypoxanthine phosphoribosyltransferase: hpt; xanthine phosphoribosyltransferase: xpt.
* Xanthosine 5'-phosphate <=> Xanthosine. Xanthosine 5'-phosphate + H2O <=> Xanthosine + Orthophosphate (R02719, EC 3.1.3.5). Catalysed by 5'/3'-nucleotidase: surE; 2',3'-cyclic-nucleotide 2'-phosphodiesterase / 3'-nucleotidase / 5'-nucleotidase: KNN16_04495.
* dGTP <=> dGMP. dGTP + H2O <=> dGMP + Diphosphate (R01855, EC 3.6.1.-). Catalysed by XTP/dITP diphosphohydrolase: rdgB (KNN16_13750).
* dGTP <=> Deoxyguanosine. dGTP + H2O <=> Deoxyguanosine + Triphosphate (R01856, EC 3.1.5.1). Catalysed by dGTPase: KNN16_11690.
* Deoxyguanosine <=> dGMP. dGMP + H2O <=> Deoxyguanosine + Orthophosphate (R01968, EC 3.1.3.5). Catalysed by 5'/3'-nucleotidase: surE; 2',3'-cyclic-nucleotide 2'-phosphodiesterase / 3'-nucleotidase / 5'-nucleotidase: KNN16_04495.
* Tetrahydrofolate <=> 10-Formyltetrahydrofolate. L-Methionyl-tRNA + 10-Formyltetrahydrofolate <=> Tetrahydrofolate + N-Formylmethionyl-tRNA (R03940, EC 2.1.2.9). Catalysed by methionyl-tRNA formyltransferase: fmt (KNN16_01160).
* Tetrahydrofolate <=> 5,10-Methenyltetrahydrofolate. 5'-Phosphoribosylglycinamide + 5,10-Methenyltetrahydrofolate + H2O <=> 5'-Phosphoribosyl-N-formylglycinamide + Tetrahydrofolate (R04326, EC 2.1.2.2). Catalysed by phosphoribosylglycinamide formyltransferase: purN.
* Adenylyl sulfate <=> P1,P4-Bis(5'-adenosyl)tetraphosphate. Adenylyl sulfate + ATP <=> Sulfate + P1,P4-Bis(5'-adenosyl)tetraphosphate (R01618, EC 2.7.7.53). Catalysed by ATP adenylyltransferase: KNN16_11260.
* Adenosine <=> Adenine. Adenosine + Orthophosphate <=> Adenine + alpha-D-Ribose 1-phosphate (R01561, EC 2.4.2.1). Catalysed by purine-nucleoside/S-methyl-5'-thioadenosine phosphorylase / adenosine deaminase: pgeF.
* P1,P4-Bis(5'-adenosyl)tetraphosphate <=> ADP. ADP + ATP <=> Orthophosphate + P1,P4-Bis(5'-adenosyl)tetraphosphate (R00126, EC 2.7.7.53). Catalysed by ATP adenylyltransferase: KNN16_11260.
* dATP <=> dADP. dATP + Pyruvate <=> dADP + Phosphoenolpyruvate (R01138, EC 2.7.1.40). Catalysed by pyruvate kinase: pyk.
* dADP <=> dAMP. ATP + dAMP <=> ADP + dADP (R01547, EC 2.7.4.3). Catalysed by adenylate kinase: KNN16_00725.
* dAMP <=> Deoxyadenosine. dAMP + H2O <=> Deoxyadenosine + Orthophosphate (R02088, EC 3.1.3.5). Catalysed by 5'/3'-nucleotidase: surE; 2',3'-cyclic-nucleotide 2'-phosphodiesterase / 3'-nucleotidase / 5'-nucleotidase: KNN16_04495.
* Deoxyadenosine <=> Deoxyinosine. Deoxyadenosine + H2O <=> Deoxyinosine + Ammonia (R02556, EC 3.5.4.4). Catalysed by adenosine deaminase: add.
* dAMP <=> Deoxyadenosine. ATP + Deoxyadenosine <=> ADP + dAMP (R02089, EC 2.7.1.76). Catalysed by deoxyadenosine/deoxycytidine kinase: KNN16_05675.
* S-Methyl-1-thio-D-xylulose 5-phosphate <=> 1-Deoxy-D-xylulose 5-phosphate. S-Methyl-1-thio-D-xylulose 5-phosphate + Glutathione <=> 1-Deoxy-D-xylulose 5-phosphate + S-(Methylsulfanyl)glutathione (R12946, EC 2.8.4.6). Catalysed by S-methyl-1-thioxylulose 5-phosphate methylthiotransferase: KNN16_02770.
* Hypoxanthine <=> Adenine. Adenine + H2O <=> Hypoxanthine + Ammonia (R01244, EC 3.5.4.2). Catalysed by adenine deaminase: ade (KNN16_13690).
* IMP <=> Hypoxanthine. IMP + Diphosphate <=> Hypoxanthine + 5-Phospho-alpha-D-ribose 1-diphosphate (R01132, EC 2.4.2.8). Catalysed by hypoxanthine phosphoribosyltransferase: hpt.
* Dimethylallyl diphosphate <=> tRNA containing 6-isopentenyladenosine. Dimethylallyl diphosphate + tRNA adenine <=> Diphosphate + tRNA containing 6-isopentenyladenosine (R01122, EC 2.5.1.75). Catalysed by tRNA dimethylallyltransferase: miaA (KNN16_06925).
* 3-Methyl-2-oxobutanoic acid <=> [Dihydrolipoyllysine-residue (2-methylpropanoyl)transferase] S-(2-methylpropanoyl)dihydrolipoyllysine. 3-Methyl-2-oxobutanoic acid + Enzyme N6-(lipoyl)lysine <=> [Dihydrolipoyllysine-residue (2-methylpropanoyl)transferase] S-(2-methylpropanoyl)dihydrolipoyllysine + CO2 (R01701, EC 1.2.4.4). Catalysed by 2-oxoisovalerate dehydrogenase E1 component subunit alpha: KNN16_00050; 2-oxoisovalerate dehydrogenase E1 component subunit beta: KNN16_00055.
* 2-Oxobutanoate <=> Propanoyl-CoA. 2 Oxidized ferredoxin + 2-Oxobutanoate + CoA <=> 2 Reduced ferredoxin + Propanoyl-CoA + CO2 + 2 H+ (R01199, EC 1.2.7.1). Catalysed by pyruvate ferredoxin oxidoreductase alpha subunit: KNN16_09670; pyruvate ferredoxin oxidoreductase beta subunit: KNN16_09675.
* 2-Oxobutanoate <=> 2-(alpha-Hydroxypropyl)thiamine diphosphate. 2-Oxobutanoate + Thiamin diphosphate <=> 2-(alpha-Hydroxypropyl)thiamine diphosphate + CO2 (R10996, EC 1.2.4.4). Catalysed by 2-oxoisovalerate dehydrogenase E1 component subunit alpha: KNN16_00050; 2-oxoisovalerate dehydrogenase E1 component subunit beta: KNN16_00055.
* 2-(alpha-Hydroxypropyl)thiamine diphosphate <=> Enzyme N6-(S-propyldihydrolipoyl)lysine. 2-(alpha-Hydroxypropyl)thiamine diphosphate + Enzyme N6-(lipoyl)lysine <=> Enzyme N6-(S-propyldihydrolipoyl)lysine + Thiamin diphosphate (R10997, EC 1.2.4.4). Catalysed by 2-oxoisovalerate dehydrogenase E1 component subunit alpha: KNN16_00050; 2-oxoisovalerate dehydrogenase E1 component subunit beta: KNN16_00055.

This pathway is Metabolic pathways - Thermoflexus hugenholtzii.
KEGG pathway thug01100
